Glyoxylate and dicarboxylate metabolism in Parabacteroides sp. 426-9 (metagenomic species pangenome msp_0155)
Subsystem of Gut microbiome atlas model msp_0155, a genome-scale metabolic model of Parabacteroides sp. 426-9 (metagenomic species pangenome msp_0155). It holds 9 reactions.
The model file names no subsystems; reactions are grouped by the subsystem or pathway that their identifiers have in BiGG, VMH, KEGG or MetaCyc, so a group may be only a fragment of its pathway.

1. 4-Hydroxy-2-oxoglutarate glyoxylate-lyase, EC 4.1.3.16, 4.1.1.3, 4.1.2.14
   4-Hydroxy-2-oxoglutarate → Pyruvate + Glyoxalate  (cytosol)

2. Glycolate:NAD+ oxidoreductase, EC 1.1.1.26, 1.1.1.29
   NADH + Glyoxalate + H+ → NAD + Glycolate  (cytosol)

3. (S)-2-Hydroxy-acid:oxygen 2-oxidoreductase, EC 1.1.3.15
   O2 + Glycolate → H2O2 + Glyoxalate  (cytosol)

4. Formate:NAD+ oxidoreductase, EC 1.2.1.2
   NAD + Formate → NADH + CO2  (cytosol)

5. glycine synthase, EC 2.1.2.10
   NAD + Glycine + Tetrahydrofolate ⇌ NADH + CO2 + NH3 + 5-10-Methylenetetrahydrofolate  (cytosol)

6. glycolaldehyde:NAD+ oxidoreductase, EC 1.2.1.21
   H2O + NAD + Glycolaldehyde → NADH + 2 H+ + Glycolate  (cytosol)

7. 2-Phosphoglycolate phosphohydrolase, EC 3.1.3.18
   H2O + 2-Phosphoglycolate → Phosphate + H+ + Glycolate  (cytosol)

8. Hydroxypyruvate ketol-isomerase, EC 5.3.1.22
   Hydroxypyruvate ⇌ Tartronate semialdehyde  (cytosol)

9. L-Glutamate:ferredoxin oxidoreductase (transaminating), EC 1.4.7.1
   2-Oxoglutarate + L-Glutamine + 2 H+ + 2 Reducedferredoxin → 2 L-Glutamate + 2 Oxidizedferredoxin  (cytosol)